AGORA2 Salmonella enterica subsp enterica serovar Newport str CVM 21559: Purine catabolism
Organism: Salmonella enterica subsp enterica serovar Newport str CVM 21559
17 reactions and 23 genes.

1. 5aizc decarboxylase (5AIZCDC), EC 4.1.1.21
   5-amino-1-(5-phospho-D-ribosyl)imidazole-4-carboxylate + proton -> 5-amino-1-(5-phospho-D-ribosyl)imidazole + Carbon dioxide  (cytosol)
   Genes: (SEEN559_RS34235 and SEEN559_RS34230) or SEEN559_RS34235 or SEEN559_RS34230
   MetaNetX MNXR81638

2. 5-Hydroxyisourate amidohydrolase (5HISAH)
   5-Hydroxyisourate + Water <-> 5-Hydroxy-2-oxo-4-ureido-2,5-dihydro-1H-imidazole-5-carboxylate + proton  (cytosol)
   Genes: WP_000126581.1 or SEEN559_RS43200 or WP_000459930.1

3. Adenosine Deaminase (ADA), EC 3.5.4.4
   Adenosine + Water + proton -> Inosine + Ammonium  (cytosol)
   Genes: SEEN559_RS44830 or WP_000565569.1
   Rhea 24411; KEGG R01560; MetaNetX MNXR95432

4. Purine-Nucleoside Phosphorylase (Inosine) (PUNP5), EC 2.4.2.1, 2.4.2.15
   Inosine + hydrogenphosphate <-> Hypoxanthine + alpha-D-Ribose 1-phosphate  (cytosol)
   Genes: SEEN559_RS36890 or SEEN559_RS26270 or (WP_001119750.1 or WP_000224864.1)
   Rhea 27649; KEGG R01863; MetaNetX MNXR103347

5. Purine-Nucleoside Phosphorylase (Deoxyinosine) (PUNP6), EC 2.4.2.1, 2.4.2.4
   Deoxyinosine + hydrogenphosphate <-> 2-Deoxy-D-ribose 1-phosphate + Hypoxanthine  (cytosol)
   Genes: SEEN559_RS36890 or SEEN559_RS26270 or (WP_001119750.1 or WP_000224864.1)
   Rhea 27753; KEGG R02748; MetaNetX MNXR103348

6. Purine-Nucleoside Phosphorylase (Deoxyadenosine) (PUNP2), EC 2.4.2.1
   2-deoxyadenosine + hydrogenphosphate <-> 2-Deoxy-D-ribose 1-phosphate + Adenine  (cytosol)
   Genes: SEEN559_RS36890 or SEEN559_RS26270 or (WP_001119750.1 or WP_000224864.1)
   Rhea 27745; KEGG R02557; MetaNetX MNXR103344

7. Purine-Nucleoside Phosphorylase (Deoxyguanosine) (PUNP4), EC 2.4.2.1, 2.4.2.4
   Deoxyguanosine + hydrogenphosphate <-> 2-Deoxy-D-ribose 1-phosphate + Guanine  (cytosol)
   Genes: SEEN559_RS36890 or SEEN559_RS26270 or (WP_001119750.1 or WP_000224864.1)
   Rhea 27741; KEGG R01969; MetaNetX MNXR103346

8. Guanine Deaminase (GUAD), EC 3.5.4.3
   Guanine + Water + proton -> Ammonium + Xanthine  (cytosol)
   Genes: WP_000565569.1 or SEEN559_RS44830
   Rhea 14668; KEGG R01676; MetaNetX MNXR100464

9. Xanthine phosphoribosyltransferase, reversible (XPPTr), EC 2.4.2.22, 2.4.2.8
   Diphosphate + Xanthosine 5-phosphate <-> 5-Phospho-alpha-D-ribose 1-diphosphate + Xanthine  (cytosol)
   Genes: SEEN559_RS44225 or SEEN559_RS35290 or WP_001292018.1
   MetaNetX MNXR70076

10. Purine-Nucleoside Phosphorylase (Guanosine) (PUNP3), EC 2.4.2.1, 2.4.2.15
   Guanosine + hydrogenphosphate <-> Guanine + alpha-D-Ribose 1-phosphate  (cytosol)
   Genes: SEEN559_RS36890 or SEEN559_RS26270 or (WP_000224864.1 or WP_001119750.1)
   Rhea 13236; KEGG R02147; MetaNetX MNXR103345

11. Purine nucleoside:orthophosphate ribosyltransferase (PNSDOPRT)
   Nebularine + hydrogenphosphate <-> Purine + alpha-D-Ribose 1-phosphate  (cytosol)
   Genes: WP_000224864.1 or WP_001119750.1

12. adenosine hydrolase (ADNUC), EC 3.2.2.8
   Adenosine + Water -> Adenine + D-ribose  (cytosol)
   Genes: SEEN559_RS36490
   MetaNetX MNXR68287

13. allantoinase (ALLTN), EC 3.5.2.5
   Allantoin + Water -> allantoate + proton  (cytosol)
   Genes: SEEN559_RS34285
   MetaNetX MNXR81659

14. Allantoate amidinohydrolase (ALLTAH), EC 3.5.3.4
   allantoate + Water <-> (-)-Ureidoglycolate + Urea  (cytosol)
   Genes: WP_000195688.1
   MetaNetX MNXR665

15. ureidoglycolate dehydrogenase (URDGLYCD), EC 1.1.1.154
   Nicotinamide adenine dinucleotide + (-)-Ureidoglycolate -> proton + Nicotinamide adenine dinucleotide - reduced + Oxalureate  (cytosol)
   Genes: (WP_000104231.1 or WP_000703936.1 or SEEN559_RS34260) or (SEEN559_RS34260 or WP_000703936.1 or WP_000104231.1)
   MetaNetX MNXR5296

16. (S)-urdglyc[c]:nad[c]P+ oxidoreductase (URDGLYCR), EC 1.1.1.154
   Nicotinamide adenine dinucleotide phosphate + (-)-Ureidoglycolate <-> proton + Nicotinamide adenine dinucleotide phosphate - reduced + Oxalureate  (cytosol)
   Genes: (WP_000104231.1 or WP_000703936.1 or SEEN559_RS34260) or (WP_000703936.1 or WP_000104231.1 or SEEN559_RS34260)
   MetaNetX MNXR6856

17. 5-Nucleotidase (IMP) (NTD11), EC 3.1.3.5, 3.1.3.99
   Water + IMP -> Inosine + hydrogenphosphate  (cytosol)
   Genes: SEEN559_RS36575 or SEEN559_RS34425 or SEEN559_RS24195
   Rhea 27721; KEGG R01126; MetaNetX MNXR102030